Glycerophospholipid metabolism in Francisella tularensis subsp. tularensis str. SCHU S4 substr. NR-28534
Subsystem of 1341656.4 (emmamglass/Bacterial_Pathogens_GENRE_Database), a genome-scale metabolic model of Francisella tularensis subsp. tularensis str. SCHU S4 substr. NR-28534. It holds 18 reactions and 19 genes.
The model file names no subsystems; reactions are grouped by the subsystem or pathway that their identifiers have in BiGG, VMH, KEGG or MetaCyc, so a group may be only a fragment of its pathway.
Identifiers like mmai:sS8_2624 are KEGG genes, often of other species, which seem to stand in for this genome's matching genes.

reaction | equation | compartment | EC | gene rule | PMID
Phsophatidyl-L-serine carboxy-lyase | ps_BS + H+ <=> CO2 + Phosphatidylethanolamine | cytosol | 4.1.1.65 | ftu:FTT_0384c | -
Phosphatidylethanolamine phosphatidohydrolase | H2O + Phosphatidylethanolamine <=> 1,2-diacyl-sn-glycerol 3-phosphate + H+ + Aminoethanol | cytosol | 3.1.4.4 | mmai:sS8_2624 or xtn:FD63_09840 | -
Phosphatidylcholine phosphatidohydrolase | Lecithin + H2O <=> H+ + Choline + 1,2-diacyl-sn-glycerol 3-phosphate | cytosol | 3.1.4.4 | mmai:sS8_2624 or xtn:FD63_09840 | -
CDP-diacylglycerol:choline O-phosphatidyltransferase | CDP-diacylglycerol + Choline <=> CMP + H+ + Lecithin | cytosol | 2.7.8.24 | ftu:FTT_1563 | -
S-Adenosyl-L-Methionine:Phosphatidyl-N-Dimethylethanolamine N-Methyltransferase | Phosphatidyl-N-dimethylethanolamine + S-Adenosyl-L-methionine <=> S-Adenosyl-homocysteine + H+ + Lecithin | cytosol | 2.1.1.71 | dor:Desor_2379 | -
S-Adenosyl-L-methionine:phosphatidylethanolamine N-methyltransferase | S-Adenosyl-L-methionine + Phosphatidylethanolamine <=> Phosphatidyl-N-methylethanolamine + S-Adenosyl-homocysteine + H+ | cytosol | 2.1.1.17 | dor:Desor_2379 | -
Phosphatidyl-N-Methylethanolamine N-Methyltransferase | S-Adenosyl-L-methionine + Phosphatidyl-N-methylethanolamine <=> S-Adenosyl-homocysteine + H+ + Phosphatidyl-N-dimethylethanolamine | cytosol | 2.1.1.71 | dor:Desor_2379 | -
CTP:phosphatidate cytidyltransferase | CTP + 1,2-diacyl-sn-glycerol 3-phosphate <=> PPi + CDP-diacylglycerol | cytosol | 2.7.7.41 | ftu:FTT_0318 | -
CDPdiacylglycerol:sn-glycerol-3-phosphate 3-phosphatidyltransferase | Glycerol-3-phosphate + CDP-diacylglycerol <=> Phosphatidylglycerophosphate + CMP + H+ | cytosol | 2.7.8.5 | hth:HTH_1713 or ftu:FTT_0320 | -
Phosphatidylethanolamine Ethanolaminephosphohydrolase | H2O + Phosphatidylethanolamine <=> Phosphoethanolamine + H+ + 1,2-Diacyl-sn-glycerol | cytosol | 3.1.4.3 | ftu:FTT_0221 | -
Phosphatidylglycerol cholinephosphohydrolase | Phosphatidylglycerol + H2O <=> H+ + Glycerol-3-phosphate + 1,2-Diacyl-sn-glycerol | cytosol | 3.1.4.3 | ftu:FTT_0221 | -
1.1.1.8-RXN | NAD + Glycerol-3-phosphate <=> Glycerone-phosphate + NADH + H+ | cytosol | 1.1.1.8, 1.1.1.94 | ftu:FTT_0871 | -
Glycerol-3-Phosphate Dehydrogenase (Nad(P)+)-(Nadp) | NADP + Glycerol-3-phosphate <=> NADPH + H+ + Glycerone-phosphate | cytosol | 1.1.1.94 | ftu:FTT_0871 | -
RXN-6841 | FAD + Glycerol-3-phosphate <=> FADH2 + Glycerone-phosphate | cytosol | 1.1.5.3, 1.1.99.5 | fnk:E1750_04400 or ftu:FTT_0132 | -
2-Acyl-sn-glycero-3-phosphoethanolamine O-acyltransferase | L-1-Lysophosphatidylethanolamine + Acyl-[acyl-carrier protein] <=> Phosphatidylethanolamine + ACP | cytosol | 2.3.1.40 | sun:SUN_1164 | -
Glycerophosphodiester phosphodiesterase (Glycerophosphoethanolamine) | Glycerophosphoethanolamine + H2O => Glycerol-3-phosphate + Aminoethanol + H+ | cytosol | 3.1.4.2, 3.1.4.46 | ftu:FTT_1132c or ftu:FTT_0726c | -
Sn-Glycero-3-Phosphocholine Glycerophosphohydrolase | Glycerophosphocholine + H2O => Choline + H+ + Glycerol-3-phosphate | cytosol | 3.1.4.2, 3.1.4.46 | ftu:FTT_1132c or ftu:FTT_0726c | -
cardiolipin synthase | 2 Phosphatidylglycerol <=> Glycerol + Cardiolipin | cytosol | 2.7.8.- | ftl:FTL_1204 or xph:XppCFBP6546_13635 or ftu:FTT_0997 or ftq:RO31_1149 | -

Genes: ftu:FTT_0384c, ftu:FTT_1132c, ftu:FTT_0726c, ftl:FTL_1204, xph:XppCFBP6546_13635, ftu:FTT_0997, ftq:RO31_1149, mmai:sS8_2624, xtn:FD63_09840, ftu:FTT_0871, fnk:E1750_04400, ftu:FTT_0132, ftu:FTT_1563, ftu:FTT_0221, ftu:FTT_0318, sun:SUN_1164, hth:HTH_1713, ftu:FTT_0320, dor:Desor_2379